KBase model GCF_000015565.1: Ascorbate and aldarate metabolism
Organism: Verminephrobacter eiseniae EF01-2
6 reactions and 6 genes.
The model file names no subsystems; reactions are grouped by the subsystem or pathway that their identifiers have in BiGG, VMH, KEGG or MetaCyc, so a group may be only a fragment of its pathway.

reaction | equation | compartment | EC | gene rule | PMID
rxn03887_c0: galactarate hydro-lyase (5-dehydro-4-deoxy-D-glucarate-forming) | D-Mucic acid -> H2O + 5-Dehydro-4-deoxy-D-glucarate | cytosol | 4.2.1.42 | garD [VEIS_RS05590] | -
rxn01634_c0: 5-Dehydro-4-deoxy-D-glucarate hydro-lyase (decarboxylating) | H+ + 5-Dehydro-4-deoxy-D-glucarate -> H2O + CO2 + 2,5-Dioxopentanoate | cytosol | 4.2.1.41 | VEIS_RS06040 | -
rxn01990_c0: 5-Dehydro-4-deoxy-D-glucarate tartronate-semialdehyde-lyase | 5-Dehydro-4-deoxy-D-glucarate <-> Pyruvate + Tartronate semialdehyde | cytosol | 4.1.2.20 | VEIS_RS05825 | -
rxn02346_c0: rxn02346 | Pyruvate + Tartronate semialdehyde <-> 2-Dehydro-3-deoxy-D-glucarate | cytosol | 4.1.2.20 | VEIS_RS05825 | -
rxn01828_c0: L-Arabinonate hydro-lyase | L-Arabinonate -> H2O + 2-Dehydro-3-deoxy-L-pentonate | cytosol | 4.2.1.25 | VEIS_RS17165 and VEIS_RS03635 | -
rxn01633_c0: 2-Dehydro-3-deoxy-L-arabinonate hydro-lyase | 2-Dehydro-3-deoxy-L-pentonate -> H2O + 2,5-Dioxopentanoate | cytosol | 4.2.1.141, 4.2.1.43 | VEIS_RS13185 | -